E. coli iJR904 (bioasp/meneco-pp): Lipopolysaccharide Biosynthesis / Recycling
Organism: an organism or community that the file does not name
57 reactions.
The model file names no subsystems; reactions are grouped by the subsystem or pathway that their identifiers have in BiGG, VMH, KEGG or MetaCyc, so a group may be only a fragment of its pathway.

1. Arabinose modified core oligosaccharide lipid A transport via vector (periplasm to extracellular) (ACOLIPAtex)
   4-Amino-4-deoxy-L-arabinose modified core oligosaccharide lipid A [periplasm] => 4-Amino-4-deoxy-L-arabinose modified core oligosaccharide lipid A [extraorganism]

2. Enterobacterial common antigen transferase (flippase, cytoplasm to periplasm) (ECAtpp)
   Undecaprenyl-diphospho N-acetylglucosamine-N-acetylmannosaminuronate-N-acetamido-4,6-dideoxy-D-galactose [cytosol] => Undecaprenyl-diphospho N-acetylglucosamine-N-acetylmannosaminuronate-N-acetamido-4,6-dideoxy-D-galactose [periplasm]

3. Enterobacterial common antigen polymerase (periplasm) (ECAP1pp)
   2 Undecaprenyl-diphospho N-acetylglucosamine-N-acetylmannosaminuronate-N-acetamido-4,6-dideoxy-D-galactose => Undecaprenyl diphosphate + H+ + (enterobacterial common antigen)x2 undecaprenyl-diphosphate  (periplasm)

4. Enterobacterial common antigen polymerase (periplasm) (ECAP2pp)
   (enterobacterial common antigen)x2 undecaprenyl-diphosphate + Undecaprenyl-diphospho N-acetylglucosamine-N-acetylmannosaminuronate-N-acetamido-4,6-dideoxy-D-galactose => (enterobacterial common antigen)x3 undecaprenyl-diphosphate + Undecaprenyl diphosphate + H+  (periplasm)

5. Enterobacterial common antigen polymerase (periplasm) (ECAP3pp)
   (enterobacterial common antigen)x3 undecaprenyl-diphosphate + Undecaprenyl-diphospho N-acetylglucosamine-N-acetylmannosaminuronate-N-acetamido-4,6-dideoxy-D-galactose => (enterobacterial common antigen)x4 undecaprenyl-diphosphate + Undecaprenyl diphosphate + H+  (periplasm)

6. Enterobacterial common antigen (x4) O-antigen ligase (periplasm) (ECA4OALpp)
   Core oligosaccharide lipid A + (enterobacterial common antigen)x4 undecaprenyl-diphosphate => (enterobacterial common antigen)x4 core oligosaccharide lipid A + Undecaprenyl diphosphate + H+  (periplasm)

7. Enterobacterial common antigen (x4) core oligosaccharide lipid A transport (periplasm to extracellular) (ECA4COLIPAtex)
   (enterobacterial common antigen)x4 core oligosaccharide lipid A [periplasm] => (enterobacterial common antigen)x4 core oligosaccharide lipid A [extraorganism]

8. Glucosyltransferase I (LPS core synthesis) (GLCTR1)
   Inner core oligosaccharide lipid A (E coli) + UDPglucose => H+ + UDP C9H11N2O12P2 + Glucosyl-inner core oligosaccharide lipid A  (cytosol)

9. Galactosyltransferase I (LPS core synthesis) (GALT1)
   Glucosyl-inner core oligosaccharide lipid A + UDPglucose => H+ + Galactosyl-glucosyl-inner core oligosaccharide lipid A + UDP C9H11N2O12P2  (cytosol)

10. Glucosyltransferase III (LPS core synthesis) (GLCTR3)
   Glucosyl-galactosyl-glucosyl-inner core oligosaccharide lipid A + UDPglucose => H+ + Glucosyl-glucosyl-galactosyl-glucosyl-inner core oligosaccharide lipid A + UDP C9H11N2O12P2  (cytosol)

11. Heptosyltransferase IV (LPS core synthesis) (HEPT4), EC 2.4.1.56
   adphep-LD + Glucosyl-glucosyl-galactosyl-glucosyl-inner core oligosaccharide lipid A => ADP C10H12N5O10P2 + H+ + Core oligosaccharide lipid A  (cytosol)

12. Core oligosaccharide lipid A transport via ABC system (periplasm) (COLIPAabcpp)
   ATP C10H12N5O13P3 [cytosol] + Core oligosaccharide lipid A [cytosol] + H2O [cytosol] => ADP C10H12N5O10P2 [cytosol] + H+ [cytosol] + Core oligosaccharide lipid A [periplasm] + Phosphate [cytosol]

13. Core oligosaccharide lipid A transport via vector (periplasm to extracellular) (COLIPAtex)
   Core oligosaccharide lipid A [periplasm] => Core oligosaccharide lipid A [extraorganism]

14. Core oligosaccharide lipid A:hexadecanoate transferase (n-C16:0) (extracellular membrane) (LIPAHT2ex)
   Core oligosaccharide lipid A + H+ + Hexadecanoate (n-C16:0) => Hepta-acylated core oligosaccharide lipid A (E. coli) + H2O  (extraorganism)

15. 3-deoxy -D-manno-octulosonic -acid 8-phosphate synthase (KDOPS), EC 2.5.1.55
   D-Arabinose 5-phosphate + H2O + Phosphoenolpyruvate => 3-Deoxy-D-manno-octulosonate 8-phosphate + Phosphate  (cytosol)

16. 3-deoxy-manno-octulosonate-8-phosphatase (KDOPP), EC 3.1.3.45
   H2O + 3-Deoxy-D-manno-octulosonate 8-phosphate => Phosphate + 3-Deoxy-D-manno-2-octulosonate  (cytosol)

17. 3-deoxy-manno-octulosonate cytidylyltransferase (KDOCT2), EC 2.7.7.38
   CTP C9H12N3O14P3 + 3-Deoxy-D-manno-2-octulosonate => CMP-3-deoxy-D-manno-octulosonate + Diphosphate  (cytosol)

18. 3-deoxy-D-manno-octulosonic acid transferase (MOAT), EC 2.4.99.12
   CMP-3-deoxy-D-manno-octulosonate + 2,3,2'3'-Tetrakis(beta-hydroxymyristoyl)-D-glucosaminyl-1,6-beta-D-glucosamine 1,4'-bisphosphate => H+ + KDO-lipid IV(A) + CMP C9H12N3O8P  (cytosol)

19. 3-deoxy-D-manno-octulosonic acid transferase (MOAT2), EC 2.4.99.13
   CMP-3-deoxy-D-manno-octulosonate + KDO-lipid IV(A) => H+ + KDO(2)-lipid IV(A) + CMP C9H12N3O8P  (cytosol)

20. Endotoxin Synthesis (lauroyl transferase) (EDTXS1), EC 2.3.1.241
   Dodecanoyl-ACP (n-C12:0ACP) + KDO(2)-lipid IV(A) => ACP + KDO(2)-lipid IV(A) with laurate  (cytosol)

21. UDP-N-acetylglucosamine acyltransferase (UAGAAT), EC 2.3.1.129
   (R)-3-Hydroxytetradecanoyl-[acyl-carrier protein] + UDP-N-acetyl-D-glucosamine <=> UDP-3-O-(3-hydroxytetradecanoyl)-N-acetylglucosamine + ACP  (cytosol)

22. Endotoxin Synthesis (myristoyl transferase) (EDTXS2), EC 2.3.1.243
   KDO(2)-lipid IV(A) with laurate + Myristoyl-ACP (n-C14:0ACP) => KDO(2)-lipid (A) + ACP  (cytosol)

23. Heptosyltransferase I (LPS core synthesis) (HEPT1), EC 2.4
   adphep-LD + KDO(2)-lipid (A) => ADP C10H12N5O10P2 + H+ + Heptosyl-kdo2-lipidA  (cytosol)

24. Heptosyltransferase II (LPS core synthesis) (HEPT2), EC 2
   adphep-LD + Heptosyl-kdo2-lipidA => ADP C10H12N5O10P2 + H+ + Heptosyl-heptosyl-kdo2-lipidA  (cytosol)

25. LPS heptose kinase I (LPS core synthesis) (HEPK1)
   ATP C10H12N5O13P3 + Heptosyl-heptosyl-kdo2-lipidA => ADP C10H12N5O10P2 + H+ + Phospho-heptosyl-heptosyl-kdo2-lipidA  (cytosol)

26. Heptosyltransferase III (LPS core synthesis) (HEPT3)
   adphep-LD + Phospho-heptosyl-heptosyl-kdo2-lipidA => ADP C10H12N5O10P2 + H+ + Heptosyl-phospho-heptosyl-heptosyl-kdo2-lipidA  (cytosol)

27. LPS heptose kinase II (LPS core synthesis) (HEPK2)
   ATP C10H12N5O13P3 + Heptosyl-phospho-heptosyl-heptosyl-kdo2-lipidA => ADP C10H12N5O10P2 + Phospho-heptosyl-phospho-heptosyl-heptosyl-kdo2-lipidA + H+  (cytosol)

28. Lipid A transport via ABC system (periplasm) (LIPAabcpp)
   ATP C10H12N5O13P3 [cytosol] + H2O [cytosol] + KDO(2)-lipid (A) [cytosol] => ADP C10H12N5O10P2 [cytosol] + KDO(2)-lipid (A) [periplasm] + H+ [cytosol] + Phosphate [cytosol]

29. Lipid A transport via vector (periplasm to extracellular) (LIPAtex)
   KDO(2)-lipid (A) [periplasm] => KDO(2)-lipid (A) [extraorganism]

30. Lipid A:hexadecanoate transferase (n-C16:0) (extracellular membrane) (LIPAHTex)
   H+ + Hexadecanoate (n-C16:0) + KDO(2)-lipid (A) => Hepta-acylated KDO(2)-lipid (A) + H2O  (extraorganism)

31. Phosphoethanolamine transferase (c-C16:1) (PETNT161pp)
   KDO(2)-lipid (A) + Phosphatidylethanolamine (dihexadec-9enoyl, n-C16:1) => 1,2-Diacyl-sn-glycerol (dihexadec-9-enoyl, n-C16:1) + Phosphoethanolamine KDO(2)-lipid (A)  (periplasm)

32. Phosphoethanolamine lipid A transport via vector (periplasm to extracellular) (ENLIPAtex)
   Phosphoethanolamine KDO(2)-lipid (A) [periplasm] => Phosphoethanolamine KDO(2)-lipid (A) [extraorganism]

33. Phosphoethanolamine transferase (c-C16:1) (PETNT181pp)
   KDO(2)-lipid (A) + Phosphatidylethanolamine (dioctadec-11-enoyl, n-C18:1) => Phosphoethanolamine KDO(2)-lipid (A) + 1,2-Diacyl-sn-glycerol (dioctadec-11-enoyl, n-C18:1)  (periplasm)

34. Lipid (cold) A transport via ABC system (periplasm) (LIPACabcpp)
   ATP C10H12N5O13P3 [cytosol] + H2O [cytosol] + Cold adapted KDO(2)-lipid (A) [cytosol] => ADP C10H12N5O10P2 [cytosol] + H+ [cytosol] + Cold adapted KDO(2)-lipid (A) [periplasm] + Phosphate [cytosol]

35. Cold lipid A transport via vector (periplasm to extracellular) (CLIPAtex)
   Cold adapted KDO(2)-lipid (A) [periplasm] => Cold adapted KDO(2)-lipid (A) [extraorganism]

36. O16 antigen (x4) core oligosaccharide lipid A transport (periplasm to extracellular) (O16A4COLIPAtex)
   (O16 antigen)x4 core oligosaccharide lipid A [periplasm] => (O16 antigen)x4 core oligosaccharide lipid A [extraorganism]

37. Rhamanosyl-N-acetylglucosamyl-undecaprenyl diphosphate O-acetyltransferase (LPS O16 antigen biosynthesis) (O16AT)
   Acetyl-CoA + Rhamanosyl-N-acetylglucosamyl-undecaprenyl diphosphate => O-acetyl-rhamanosyl-N-acetylglucosamyl-undecaprenyl diphosphate + CoA  (cytosol)

38. Glucosyltransferase I (LPS O16 antigen biosynthesis) (O16GLCT1)
   O-acetyl-rhamanosyl-N-acetylglucosamyl-undecaprenyl diphosphate + UDPglucose => H+ + Glucosyl-O-acetyl-rhamanosyl-N-acetylglucosamyl-undecaprenyl diphosphate + UDP C9H11N2O12P2  (cytosol)

39. Galactofuranosyltransferase (LPS O16 antigen biosynthesis) (O16GALFT)
   Glucosyl-O-acetyl-rhamanosyl-N-acetylglucosamyl-undecaprenyl diphosphate + UDP-D-galacto-1,4-furanose => H+ + Galactofuranosyl-glucosyl-O-acetyl-rhamanosyl-N-acetylglucosamyl-undecaprenyl diphosphate + UDP C9H11N2O12P2  (cytosol)

40. Glucosyltransferase II (LPS O16 antigen biosynthesis) (O16GLCT2)
   Galactofuranosyl-glucosyl-O-acetyl-rhamanosyl-N-acetylglucosamyl-undecaprenyl diphosphate + UDPglucose => H+ + O16 antigen undecaprenyl diphosphate + UDP C9H11N2O12P2  (cytosol)

41. O16 antigen (flippase, cytoplasm to periplasm) (O16AUNDtpp)
   O16 antigen undecaprenyl diphosphate [cytosol] => O16 antigen undecaprenyl diphosphate [periplasm]

42. O16 antigen polymerase (periplasm) (O16AP1pp)
   2 O16 antigen undecaprenyl diphosphate => (O16 antigen)x2 undecaprenyl diphosphate + Undecaprenyl diphosphate + H+  (periplasm)

43. O16 antigen polymerase (periplasm) (O16AP3pp)
   (O16 antigen)x3 undecaprenyl diphosphate + O16 antigen undecaprenyl diphosphate => Undecaprenyl diphosphate + (O16 antigen)x4 undecaprenyl diphosphate + H+  (periplasm)

44. Sedoheptulose 7-phosphate isomerase (S7PI), EC 5.3.1.28
   Sedoheptulose 7-phosphate => D-Glycero-D-manno-heptose 7-phosphate  (cytosol)

45. D-glycero-D-manno-heptose 7-phosphate kinase (GMHEPK)
   ATP C10H12N5O13P3 + D-Glycero-D-manno-heptose 7-phosphate => ADP C10H12N5O10P2 + H+ + D-Glycero-D-manno-heptose 1,7-bisphosphate  (cytosol)

46. D-glycero-D-manno-heptose 1,7-bisphosphate phosphatase (GMHEPPA)
   D-Glycero-D-manno-heptose 1,7-bisphosphate + H2O => D-Glycero-D-manno-heptose 1-phosphate + Phosphate  (cytosol)

47. D-glycero-D-manno-hepose 1-phosphate adenyltransferase (GMHEPAT), EC 2.7.7.70
   ATP C10H12N5O13P3 + D-Glycero-D-manno-heptose 1-phosphate + H+ => Diphosphate + adphep-DD  (cytosol)

48. ADP-D-glycero-D-manno-heptose epimerase (AGMHE), EC 5.1.3.20
   adphep-DD => adphep-LD  (cytosol)

49. UDP-3-O-(3-hydroxymyristoyl)glucosamine acyltransferase (U23GAAT), EC 2.3.1.191
   (R)-3-Hydroxytetradecanoyl-[acyl-carrier protein] + UDP-3-O-(3-hydroxytetradecanoyl)-D-glucosamine => H+ + UDP-2,3-bis(3-hydroxytetradecanoyl)glucosamine + ACP  (cytosol)

50. Lipid A disaccaride synthase (LPADSS), EC 2.4.1.182
   2,3-Bis(3-hydroxytetradecanoyl)-beta-D-glucosaminyl 1-phosphate + UDP-2,3-bis(3-hydroxytetradecanoyl)glucosamine => H+ + Lipid A Disaccharide + UDP C9H11N2O12P2  (cytosol)

51. Tetraacyldisaccharide 4'kinase (TDSK), EC 2.7.1.130
   ATP C10H12N5O13P3 + Lipid A Disaccharide => ADP C10H12N5O10P2 + 2,3,2'3'-Tetrakis(beta-hydroxymyristoyl)-D-glucosaminyl-1,6-beta-D-glucosamine 1,4'-bisphosphate + H+  (cytosol)

52. UDP-sugar hydrolase (USHD), EC 3.6.1.54
   H2O + UDP-2,3-bis(3-hydroxytetradecanoyl)glucosamine => 2,3-Bis(3-hydroxytetradecanoyl)-beta-D-glucosaminyl 1-phosphate + 2 H+ + UMP C9H11N2O9P  (cytosol)

53. Undecaprenyl phosphate transport (cytoplasm to periplasm) (UDCPPtppi)
   Undecaprenyl phosphate [periplasm] => Undecaprenyl phosphate [cytosol]

54. Undecaprenyl phosphate-L-Ara4FN transferase (UPLA4FNT)
   Undecaprenyl phosphate + Uridine 5''-diphospho-{beta}-4-deoxy-4-formamido-L-arabinose => Undecaprenyl phosphate-4-amino-4-formyl-L-arabinose + UDP C9H11N2O12P2  (cytosol)

55. Undecaprenyl phosphate-L-Ara4FN formylase (UPLA4FNF)
   H2O + Undecaprenyl phosphate-4-amino-4-formyl-L-arabinose => Undecaprenyl phosphate-4-amino-4-deoxy-L-arabinose + Formate  (cytosol)

56. UDP-glucuronate C-4'' decarboxylase (UDPGDC), EC 1.1.1.305
   NAD+ + UDP-D-glucuronate => CO2 + UDP-4-keto-pyranose + NADH  (cytosol)

57. UDP-4''-ketopentose:UDP-4-amino-4-deoxy-L-arabinose aminotransferase (UDPKAAT), EC 2.6.1.87
   glu-L + UDP-4-keto-pyranose <=> Uridine 5''-diphospho-{beta}-4-deoxy-4-amino-L-arabinose + 2-Oxoglutarate  (cytosol)